AGORA2 Bacteroides vulgatus ERR1022411: Methionine and cysteine metabolism
Organism: Bacteroides vulgatus ERR1022411
15 reactions and 16 genes.

- S-Adenosyl-L-homocysteine + Water <-> Adenine + S-Ribosyl-L-homocysteine in the cytosol. S-adenosylhomocysteine nucleosidase reversible (EC 3.2.2.9), encoded by ERR1022411.contigs.RAST.CDS.3178 and ERR1022411.contigs.RAST.CDS.3178. MetaNetX MNXR579.
- S-Ribosyl-L-homocysteine -> 4,5-dihydroxy-2,3-pentanedione + L-homocysteine in the cytosol. S-ribosylhomocysteine cleavage enzyme (EC 4.4.1.21), encoded by ERR1022411.contigs.RAST.CDS.3179. MetaNetX MNXR4623.
- O-Acetyl-L-homoserine + Reduced thioredoxin + thiosulfate(2-) <-> Acetate + proton + L-homocysteine + Sulfite + Oxidized thioredoxin in the cytosol. O-Acetyl-L-homoserine acetate-lyase (EC 2.5.1.49), encoded by ERR1022411.contigs.RAST.CDS.3912 or ERR1022411.contigs.RAST.CDS.2759. MetaNetX MNXR93985.
- O-Acetyl-L-serine + Reduced thioredoxin + thiosulfate(2-) <-> Acetate + L-cysteine + proton + Sulfite + Oxidized thioredoxin in the cytosol. cysteine synthase (Thiosulfate) (EC 2.5.1.47), encoded by ERR1022411.contigs.RAST.CDS.1146. MetaNetX MNXR82091.
- L-cysteine + Water -> Hydrogen sulfide + Ammonium + Pyruvate in the cytosol. Cysteine Desulfhydrase (EC 4.4.1.1), encoded by ERR1022411.contigs.RAST.CDS.4422 or ERR1022411.contigs.RAST.CDS.3815. MetaNetX MNXR82085.
- O-Acetyl-L-homoserine + Hydrogen sulfide -> Acetate + proton + L-homocysteine in the cytosol. O-acetylhomoserine (thiol)-lyase (EC 2.5.1.49), encoded by ERR1022411.contigs.RAST.CDS.3912 or ERR1022411.contigs.RAST.CDS.2759. MetaNetX MNXR30666.
- 5-Methyltetrahydrofolate + L-homocysteine <-> proton + L-methionine + 5,6,7,8-Tetrahydrofolate in the cytosol. 5-MethyltetrahydrofolateL-homocysteine S-methyltransferase (EC 2.1.1.13), encoded by (ERR1022411.contigs.RAST.CDS.3548 or ERR1022411.contigs.RAST.CDS.2240) or ERR1022411.contigs.RAST.CDS.1189. MetaNetX MNXR3495.
- ATP + Water + L-methionine -> S-Adenosyl-L-methionine + hydrogenphosphate + Diphosphate in the cytosol. Methionine Adenosyltransferase (EC 2.5.1.6), encoded by ERR1022411.contigs.RAST.CDS.4564. Rhea 21083; KEGG R00177; MetaNetX MNXR101407.
- L-Methionine Sulfoxide + Reduced thioredoxin <-> Water + L-methionine + Oxidized thioredoxin in the cytosol. L-methionine-S-oxide reductase, reversible (EC 1.8.4.13, 1.8.4.14), encoded by ERR1022411.contigs.RAST.CDS.1664. MetaNetX MNXR83306.
- O-Acetyl-L-serine + Hydrogen sulfide -> Acetate + L-cysteine + proton in the cytosol. cysteine synthase (EC 2.5.1.47), encoded by ERR1022411.contigs.RAST.CDS.1146. MetaNetX MNXR30965.
- Hydrogen sulfide + O-Succinyl-L-homoserine -> proton + L-homocysteine + Succinate in the cytosol. O-succinylhomoserine lyase (H2S), irreversible (EC 4.2.99.9), encoded by ERR1022411.contigs.RAST.CDS.2759 or ERR1022411.contigs.RAST.CDS.3912. MetaNetX MNXR32404.
- L-cystathionine + Water -> L-homocysteine + Ammonium + Pyruvate in the cytosol. cystathionine b-lyase (EC 4.4.1.8), encoded by ERR1022411.contigs.RAST.CDS.4422 or ERR1022411.contigs.RAST.CDS.3815. MetaNetX MNXR93712.
- L-homoserine + Succinyl-CoA -> Coenzyme A + O-Succinyl-L-homoserine in the cytosol. homoserine O-succinyltransferase (EC 2.3.1.46), encoded by ERR1022411.contigs.RAST.CDS.4380. MetaNetX MNXR3051.
- Acetyl-CoA + L-serine -> O-Acetyl-L-serine + Coenzyme A in the cytosol. Serine acetyltransferase (EC 2.3.1.30), encoded by ERR1022411.contigs.RAST.CDS.1643 or ERR1022411.contigs.RAST.CDS.2371. MetaNetX MNXR4808.
- L-serine -> Ammonium + Pyruvate in the cytosol. L-Serine Ammonia-Lyase Ec:4.3.1.17, encoded by ERR1022411.contigs.RAST.CDS.866 and ERR1022411.contigs.RAST.CDS.866. MetaNetX MNXR84190.